Psychrobacter_sp__A36_bc80__testmultiplegenomes_RAST_fbamodel_SEED_model (TheMEMOLab/SalmonMicrobialGenomeAtlas_SMGA): Glutathione metabolism
Organism: Psychrobacter sp.
6 reactions and 13 genes.
The model file names no subsystems; reactions are grouped by the subsystem or pathway that their identifiers have in BiGG, VMH, KEGG or MetaCyc, so a group may be only a fragment of its pathway.

reaction | equation | compartment | EC | gene rule | PMID
rxn00351_c0: gamma-L-Glutamyl-L-cysteine:glycine ligase (ADP-forming) | ATP + Glycine + gamma-Glutamylcysteine -> ADP + Phosphate + GSH + H+ | cytosol_0 | 6.3.2.3 | Psychrobacter_sp._A36_bc80__testmultiplegenomes.RAST.CDS.1488 or Psychrobacter_sp._A36_bc80__testmultiplegenomes.RAST.CDS.1487 | -
rxn00205_c0: Glutathione:hydrogen-peroxide oxidoreductase | H2O2 + 2 GSH -> 2 H2O + Oxidized glutathione | cytosol_0 | 1.11.1.9 | Psychrobacter_sp._A36_bc80__testmultiplegenomes.RAST.CDS.3299 | -
rxn00350_c0: glutathione gamma glutamylaminopeptidase | H2O + GSH <-> L-Glutamate + Cys-Gly | cytosol_0 | 2.3.2.2, 3.4.19.13 | Psychrobacter_sp._A36_bc80__testmultiplegenomes.RAST.CDS.2436 or Psychrobacter_sp._A36_bc80__testmultiplegenomes.RAST.CDS.2435 | -
rxn00646_c0: L-Glutamate:L-cysteine gamma-ligase (ADP-forming) | ATP + L-Glutamate + L-Cysteine -> ADP + Phosphate + H+ + gamma-Glutamylcysteine | cytosol_0 | 6.3.2.2 | Psychrobacter_sp._A36_bc80__testmultiplegenomes.RAST.CDS.628 | -
rxn00650_c0: L cysteinylglycine dipeptidase | H2O + Cys-Gly <-> Glycine + L-Cysteine | cytosol_0 | 3.4.11.1, 3.4.11.2, 3.4.11.23 | Psychrobacter_sp._A36_bc80__testmultiplegenomes.RAST.CDS.3878 or (Psychrobacter_sp._A36_bc80__testmultiplegenomes.RAST.CDS.2847 or Psychrobacter_sp._A36_bc80__testmultiplegenomes.RAST.CDS.2846) or (Psychrobacter_sp._A36_bc80__testmultiplegenomes.RAST.CDS.614 or Psychrobacter_sp._A36_bc80__testmultiplegenomes.RAST.CDS.615) | -
rxn00086_c0: glutathione:NADP+ oxidoreductase | NADP + 2 GSH -> NADPH + H+ + Oxidized glutathione | cytosol_0 | 1.6.4.2, 1.8.1.7 | Psychrobacter_sp._A36_bc80__testmultiplegenomes.RAST.CDS.1582 or Psychrobacter_sp._A36_bc80__testmultiplegenomes.RAST.CDS.1581 | -

Genes: Psychrobacter_sp._A36_bc80__testmultiplegenomes.RAST.CDS.1488, Psychrobacter_sp._A36_bc80__testmultiplegenomes.RAST.CDS.1487, Psychrobacter_sp._A36_bc80__testmultiplegenomes.RAST.CDS.628, Psychrobacter_sp._A36_bc80__testmultiplegenomes.RAST.CDS.3878, Psychrobacter_sp._A36_bc80__testmultiplegenomes.RAST.CDS.2847, Psychrobacter_sp._A36_bc80__testmultiplegenomes.RAST.CDS.2846, Psychrobacter_sp._A36_bc80__testmultiplegenomes.RAST.CDS.614, Psychrobacter_sp._A36_bc80__testmultiplegenomes.RAST.CDS.615, Psychrobacter_sp._A36_bc80__testmultiplegenomes.RAST.CDS.3299, Psychrobacter_sp._A36_bc80__testmultiplegenomes.RAST.CDS.2436, Psychrobacter_sp._A36_bc80__testmultiplegenomes.RAST.CDS.2435, Psychrobacter_sp._A36_bc80__testmultiplegenomes.RAST.CDS.1582, Psychrobacter_sp._A36_bc80__testmultiplegenomes.RAST.CDS.1581